One subsystem of AGORA2 Lachnoanaerobaculum saburreum DSM 3986, a genome-scale metabolic model of Lachnoanaerobaculum saburreum DSM 3986, version 2.01: 10 reactions and 8 genes.
Reactions are grouped by the subsystem they have in other AGORA2 strains.

- Citrate => Acetate + Oxaloacetate in the cytoplasm. Citrate Lyase (EC 4.1.3.6), encoded by HMPREF0381_RS07540 or HMPREF0381_RS14580.
- Citrate + CoA + H+ <=> Acetyl-CoA + H2O + Oxaloacetate in the cytoplasm. Oxaloacetate synthase, reversible (EC 2.3.3.1, 2.3.3.3, 4.1.3.7), encoded by HMPREF0381_RS06040 or HMPREF0381_RS07885.
- ATP + Oxaloacetate <=> ADP + CO2 + Phosphoenolpyruvate in the cytoplasm. phosphoenolpyruvate carboxykinase (EC 4.1.1.49), encoded by HMPREF0381_RS04570.
- Fumarate + Menaquinol 8 => Menaquinone 8 + Succinate in the cytoplasm. fumarate reductase (EC 1.3.99.1), encoded by unknown genes and HMPREF0381_RS05655.
- FAD + Succinate <=> FADH2 + Fumarate in the cytoplasm. succinate dehydrogenase (EC 1.3.5.2), encoded by HMPREF0381_RS05655.
- 2-Demethylmenaquinol 8 + Fumarate => 2-Demethylmenaquinone 8 + Succinate in the cytoplasm. fumarate reductase (EC 1.3.99.1), encoded by unknown genes and HMPREF0381_RS05655.
- Ubiquinone-8 + Succinate => Fumarate + Ubiquinol-8 in the cytoplasm. succinate dehydrogenase (irreversible) (EC 1.3.5.2), encoded by HMPREF0381_RS05655 and unknown genes.
- Fumarate + Ubiquinol-8 => Ubiquinone-8 + Succinate in the cytoplasm. fumarate reductase (EC 1.3.99.1), no gene assigned.
- Fumarate + H2O <=> L-malate in the cytoplasm. Fumarase (EC 4.2.1.2), encoded by HMPREF0381_RS13495.
- L-malate + NAD+ => CO2 + NADH + Pyruvate in the cytoplasm. malic enzyme (NAD) (EC 1.1.1.38), encoded by HMPREF0381_RS01120.

Subsystem: Citric acid cycle